One subsystem of Path2Models BMID000000140804, a genome-scale metabolic model of Jonesia denitrificans (strain ATCC 14870 / DSM 20603 / CIP 55134): 26 reactions and 45 genes.
The model assigns no subsystems; reactions are grouped by the KEGG pathway of their KEGG reaction, so a group may be only a fragment of its pathway. Arrows are two-way because the pipeline did not curate directions.

- (6S)-5,6,7,8-tetrahydrofolate + N-formylmethionyl-tRNA(fMet) <=> 10-formyltetrahydrofolate(2-) + Met-tRNA(Met) in the intracellular. 10-Formyltetrahydrofolate:L-methionyl-tRNA N-formyltransferase (EC 2.1.2.9), encoded by Jden_1313.
- H(+) + diphosphate(3-) + AMP + Met-tRNA(Met) <=> ATP + L-methionine zwitterion + tRNA(Met) in the intracellular. L-Methionine:tRNAMet ligase (AMP-forming) (EC 6.1.1.10), encoded by Jden_1957 or MetaCyc_GH77_2017_MONOMER.
- H(+) + ATP + L-cysteine zwitterion + tRNA(Cys) <=> diphosphate(3-) + AMP + L-cysteinyl-tRNA(Cys) in the intracellular. L-Cysteine:tRNA(Cys) ligase (AMP-forming) (EC 6.1.1.16), encoded by Jden_2068 or MetaCyc_GH77_1232_MONOMER or MetaCyc_GH77_2130_MONOMER.
- ATP + L-glutamate + tRNA(Glu) <=> diphosphate(3-) + AMP + L-glutamyl-tRNA(Glu) in the intracellular. L-glutamate:tRNA(Glu) ligase (AMP-forming) (EC 6.1.1.17, 6.1.1.24), encoded by Jden_1688 or MetaCyc_GH77_1741_MONOMER.
- H2O + ATP + L-glutamine zwitterion + L-glutamyl-tRNA(Glu) <=> 2 H(+) + ADP + L-glutamate + Gln-tRNA(Gln) + phosphate in the intracellular. Glu-tRNA(Gln):L-glutamine amido-ligase(ADP-forming) (EC 6.3.5.7), encoded by Jden_1713 or Jden_1714 or Jden_1715 or MetaCyc_GH77_1766_MONOMER or MetaCyc_GH77_1767_MONOMER or MetaCyc_GH77_1768_MONOMER.
- H(+) + diphosphate(3-) + AMP + Gln-tRNA(Gln) <=> ATP + L-glutamine zwitterion + tRNA(Gln) in the intracellular. L-Glutamine:tRNA(Gln) ligase (AMP-forming) (EC 6.1.1.18), no gene assigned.
- H2O + ATP + L-glutamine zwitterion + L-aspartyl-tRNA(Asn) <=> 2 H(+) + ADP + L-glutamate + Asn-tRNA(Asn) + phosphate in the intracellular. Asp-tRNA(Asn):L-glutamine amido-ligase (ADP-forming) (EC 6.3.5.6), encoded by Jden_1713 or Jden_1714 or Jden_1715 or MetaCyc_GH77_1766_MONOMER or MetaCyc_GH77_1767_MONOMER or MetaCyc_GH77_1768_MONOMER.
- H(+) + diphosphate(3-) + AMP + Asn-tRNA(Asn) <=> L-asparagine zwitterion + ATP + tRNA(Asn) in the intracellular. L-Asparagine:tRNA(Asn) ligase (AMP-forming) (EC 6.1.1.22), no gene assigned.
- ATP + L-aspartate(1-) + tRNA(Asn) <=> diphosphate(3-) + AMP + L-aspartyl-tRNA(Asn) in the intracellular. L-Aspartate:tRNAAsp ligase (AMP-forming) (EC 6.1.1.-, 6.1.1.23), encoded by MetaCyc_GH77_1398_MONOMER.
- ATP + L-aspartate(1-) + tRNA(Asp) <=> diphosphate(3-) + AMP + L-aspartyl-tRNA(Asn) in the intracellular. L-Aspartate:tRNA(Asp) ligase (AMP-forming) (EC 6.1.1.12, 6.1.1.23), encoded by Jden_1359 or MetaCyc_GH77_1398_MONOMER.
- H(+) + diphosphate(3-) + AMP + L-isoleucyl-tRNA(Ile) <=> L-isoleucine zwitterion + ATP + tRNA(Ile) in the intracellular. L-Isoleucine:tRNA(Ile) ligase (AMP-forming) (EC 6.1.1.5), encoded by Jden_0970 or MetaCyc_GH77_1001_MONOMER.
- H(+) + diphosphate(3-) + AMP + L-histidyl-tRNA(His) <=> L-histidine zwitterion + ATP + tRNA(His) in the intracellular. L-Histidine:tRNA(His) ligase (AMP-forming) (EC 6.1.1.21), encoded by Jden_1360 or MetaCyc_GH77_1399_MONOMER.
- H(+) + diphosphate(3-) + AMP + L-phenylalanyl-tRNA(Phe) <=> ATP + tRNA(Phe) + L-phenylalanine in the intracellular. L-Phenylalanine:tRNA(Ala) ligase (AMP-forming) (EC 6.1.1.20), encoded by Jden_1108 or Jden_1109 or MetaCyc_GH77_1139_MONOMER or MetaCyc_GH77_1140_MONOMER.
- 2 H(+) + diphosphate(3-) + AMP + Arg-tRNA(Arg) <=> ATP + L-argininium(1+) + tRNA(Arg) in the intracellular. L-Arginine:tRNA(Arg) ligase (AMP-forming) (EC 6.1.1.19), encoded by Jden_1793 or MetaCyc_GH77_1850_MONOMER.
- H(+) + diphosphate(3-) + AMP + glycyl-tRNA(Gly) <=> glycine + ATP + tRNA(Gly) in the intracellular. glycine:tRNA(Gly) ligase (AMP-forming) (EC 6.1.1.14), encoded by Jden_1532 or MetaCyc_GH77_1581_MONOMER.
- H(+) + diphosphate(3-) + AMP + L-seryl-tRNA(Ser) <=> ATP + L-serine + tRNA(Ser) in the intracellular. L-Serine:tRNA(Ser) ligase (AMP-forming) (EC 6.1.1.11), encoded by Jden_0265 or MetaCyc_GH77_269_MONOMER.
- H(+) + ATP + L-serine + tRNA(Sec) <=> diphosphate(3-) + AMP + L-seryl-tRNA(Sec) in the intracellular. L-serine:tRNASec ligase (AMP-forming) (EC 6.1.1.11), encoded by Jden_0265 or MetaCyc_GH77_269_MONOMER.
- H(+) + diphosphate(3-) + AMP + L-valyl-tRNA(Val) <=> L-valine zwitterion + ATP + tRNA(Val) in the intracellular. L-Valine:tRNAVal ligase (AMP-forming) (EC 6.1.1.9), encoded by Jden_0963.
- H(+) + diphosphate(3-) + AMP + Ala-tRNA(Ala) <=> ATP + L-alanine zwitterion + tRNA(Ala) in the intracellular. L-Alanine:tRNA(Ala) ligase (AMP-forming) (EC 6.1.1.7), encoded by Jden_1351 or MetaCyc_GH77_1390_MONOMER.
- H(+) + ATP + L-lysinium(1+) + MNXM95609 <=> diphosphate(3-) + AMP + L-lysyl-tRNA(Lys) in the intracellular. L-Lysine:tRNALys ligase (AMP-forming) (EC 6.1.1.6), encoded by Jden_2092 or MetaCyc_GH77_2154_MONOMER.
- H(+) + diphosphate(3-) + AMP + Leu-tRNA(Leu) <=> L-leucine zwitterion + ATP + tRNA(Leu) in the intracellular. L-Leucine:tRNA(Leu) ligase (AMP-forming) (EC 6.1.1.4), encoded by Jden_1568 or MetaCyc_GH77_1617_MONOMER.
- H(+) + diphosphate(3-) + AMP + L-threonyl-tRNA(Thr) <=> L-threonine zwitterion + ATP + tRNA(Thr) in the intracellular. L-Threonine:tRNA(Thr) ligase (AMP-forming) (EC 6.1.1.3), encoded by Jden_1378 or MetaCyc_GH77_1417_MONOMER.
- H(+) + diphosphate(3-) + AMP + L-tryptophyl-tRNA(Trp) <=> ATP + tRNA(Trp) + L-tryptophan zwitterion in the intracellular. L-Tryptophan -tRNA(Trp) ligase (AMP-forming) (EC 6.1.1.2), encoded by Jden_0815 or MetaCyc_GH77_839_MONOMER.
- H(+) + diphosphate(3-) + AMP + L-tyrosyl-tRNA(Tyr) <=> ATP + L-tyrosine zwitterion + tRNA(Tyr) in the intracellular. L-Tyrosine:tRNA(Tyr) ligase (AMP-forming) (EC 6.1.1.1), encoded by Jden_1120 or MetaCyc_GH77_1151_MONOMER.
- H(+) + diphosphate(3-) + AMP + L-prolyl-tRNA(Pro) <=> L-proline + ATP + tRNA(Pro) in the intracellular. L-proline:tRNA(Pro) ligase (AMP-forming) (EC 6.1.1.15), encoded by Jden_1015 or MetaCyc_GH77_1046_MONOMER.
- H(+) + ATP + tRNA(Gln) + L-glutamate <=> diphosphate(3-) + AMP + L-glutamyl-tRNA(Glu) in the intracellular. L-Glutamate:tRNA(Gln) ligase (AMP-forming) (EC 6.1.1.24), encoded by MetaCyc_GH77_1741_MONOMER.

Genes: Jden_1313, Jden_1688, MetaCyc_GH77_1741_MONOMER, Jden_0970, MetaCyc_GH77_1001_MONOMER, Jden_1360, MetaCyc_GH77_1399_MONOMER, Jden_1108, Jden_1109, MetaCyc_GH77_1139_MONOMER, MetaCyc_GH77_1140_MONOMER, Jden_1793, MetaCyc_GH77_1850_MONOMER, Jden_2068, MetaCyc_GH77_1232_MONOMER, MetaCyc_GH77_2130_MONOMER, Jden_1532, MetaCyc_GH77_1581_MONOMER, Jden_1359, MetaCyc_GH77_1398_MONOMER, Jden_0265, MetaCyc_GH77_269_MONOMER, Jden_1957, MetaCyc_GH77_2017_MONOMER, Jden_0963, Jden_1351, MetaCyc_GH77_1390_MONOMER, Jden_2092, MetaCyc_GH77_2154_MONOMER, Jden_1568, MetaCyc_GH77_1617_MONOMER, Jden_1378, MetaCyc_GH77_1417_MONOMER, Jden_0815, MetaCyc_GH77_839_MONOMER, Jden_1120, MetaCyc_GH77_1151_MONOMER, Jden_1015, MetaCyc_GH77_1046_MONOMER, Jden_1713, Jden_1714, Jden_1715, MetaCyc_GH77_1766_MONOMER, MetaCyc_GH77_1767_MONOMER, MetaCyc_GH77_1768_MONOMER

Subsystem: Aminoacyl-tRNA biosynthesis